Rhizobium leguminosarum bv. viciae 3841 SEED model (ModelSEED/ProjectNotebooks): Threonine degradation
Organism: Rhizobium johnstonii 3841
4 reactions and 4 genes.

1. L-Threonine acetaldehyde-lyase, EC 4.1.2.5
   L-Threonine ⇌ Glycine + Acetaldehyde  (cytosol)
   Genes: peg.4220

2. Succinyl-CoA:glycine C-succinyl-transferase(decarboxylating), EC 2.3.1.29
   Acetyl-CoA + Glycine ⇌ CoA + L-2-Amino-acetoacetate  (cytosol)
   Genes: peg.3518

3. L-Threonine:NAD+ oxidoreductase, EC 1.1.1.103
   NAD + L-Threonine ⇌ NADH + H+ + L-2-Amino-acetoacetate  (cytosol)
   Genes: peg.3517

4. Aminoacetone:oxygen oxidoreductase(deaminating)(flavin-containing), EC 1.4.3.4
   H2O + O2 + Aminoacetone → NH3 + H2O2 + 2-Oxopropanal  (cytosol)
   Genes: peg.3142

Genes: peg.4220, peg.3142, peg.3518, peg.3517